585528.11 (emmamglass/bacterialvaginosis_interactions): Glyoxylate and dicarboxylate metabolism
Organism: Gardnerella vaginalis ATCC 14018 = JCM 11026
3 reactions and 4 genes.
The model file names no subsystems; reactions are grouped by the subsystem or pathway that their identifiers have in BiGG, VMH, KEGG or MetaCyc, so a group may be only a fragment of its pathway.
Identifiers like gvh:HMPREF9231_0868 are KEGG genes, often of other species, which seem to stand in for this genome's matching genes.

1. 1,2-Ethanediol:Nad+ Oxidoreductase, EC 1.1.1.77
   1,2-Ethanediol + NAD <-> NADH + H+ + Glycolaldehyde  (cytosol)
   Genes: gvh:HMPREF9231_0868

2. Phosphoglycolate Phosphatase, Glyoxysomal, EC 3.1.3.18
   2-Phosphoglycolate + H2O -> Phosphate + Glycolate  (cytosol)
   Genes: gvg:HMPREF0421_20820 or cgy:CGLY_10085

3. Formyltetrahydrofolate Hydrolase, EC 3.5.1.10
   H2O + 10-Formyltetrahydrofolate <-> Formate + H+ + Tetrahydrofolate  (cytosol)
   Genes: hae:halTADL_3051